Cardiolipin Biosynthesis CL(i-16:0/i-16:0/19:0/23:0) (SMP0518711, PW546185)

Organism: Mus musculus
Category: Metabolite Pathway / Metabolic
Propagated by homology from PW466816

Reactions among these elements:
1. Dihydroxyacetone phosphate + NADH => Glycerol 3-phosphate + NAD; catalysed by Glycerol-3-phosphate dehydrogenase [NAD(+)], cytoplasmic (Gpd1)

Proteins:
Glycerol-3-phosphate dehydrogenase [NAD(+)], cytoplasmic (Gpd1, P13707); Glycerol-3-phosphate dehydrogenase [NAD(+)], cytoplasmic (Gpd1, Q5DTS5); 1-Acyl-sn-glycerol-3-phosphate acyltransferase epsilon (Agpat5, Q9D1E8); 1-acyl-sn-glycerol-3-phosphate acyltransferase epsilon (Agpat5, Q8CGN6); Phosphatidate cytidylyltransferase 2 (Cds2, Q99L43); Phosphatidate cytidylyltransferase 2 (Cds2, Q6NSU1); CDP-diacylglycerol--glycerol-3-phosphate 3-phosphatidyltransferase, mitochondrial (Pgs1, Q8BHF7); CDP-diacylglycerol--glycerol-3-phosphate 3-phosphatidyltransferase, mitochondrial (Pgs1, Q8R4R7); Phosphatidylglycerophosphatase and protein-tyrosine phosphatase 1 (Ptpmt1, Q66GT5); Phosphatidylglycerophosphatase and protein-tyrosine phosphatase 1 (Ptpmt1, Q9D622); Glycerol-3-phosphate acyltransferase; Cardiolipin synthase

Genes in the diagram:
Gpam, Crls1

Metabolites:
CDP-DG(i-16:0/i-16:0); Coenzyme A; Cytidine monophosphate; Cytidine triphosphate; Dihydroxyacetone phosphate; Glycerol 3-phosphate; Hydrogen Ion; Isohexadecanoyl-CoA; NAD; NADH; PG(16:0/16:0); Phosphate; Pyrophosphate; Water

Description:
Cardiolipin (CL) is an important component of the inner mitochondrial membrane where it constitutes about 20% of the total lipid composition. It is essential for the optimal function of numerous enzymes that are involved in mitochondrial energy metabolism (Wikipedia). Cardiolipin biosynthesis occurs mainly in the mitochondria, but there also exists an alternative synthesis route for CDP-diacylglycerol that takes place in the endoplasmic reticulum. This second route may supplement this pathway. All membrane-localized enzymes are coloured dark green in the image. First, dihydroxyacetone phosphate (or glycerone phosphate) from glycolysis is used by the cytosolic enzyme glycerol-3-phosphate dehydrogenase [NAD(+)] to synthesize sn-glycerol 3-phosphate. Second, the mitochondrial outer membrane enzyme glycerol-3-phosphate acyltransferase esterifies an acyl-group to the sn-1 position of sn-glycerol 3-phosphate to form 1-acyl-sn-glycerol 3-phosphate (lysophosphatidic acid or LPA). Third, the enzyme 1-acyl-sn-glycerol-3-phosphate acyltransferase converts LPA into phosphatidic acid (PA or 1,2-diacyl-sn-glycerol 3-phosphate) by esterifying an acyl-group to the sn-2 position of the glycerol backbone. PA is then transferred to the inner mitochondrial membrane to continue cardiolipin synthesis. Fourth, magnesium-dependent phosphatidate cytidylyltransferase catalyzes the conversion of PA into CDP-diacylglycerol. Fifth, CDP-diacylglycerol--glycerol-3-phosphate 3-phosphatidyltransferase synthesizes phosphatidylglycerophosphate (PGP). Sixth, phosphatidylglycerophosphatase and protein-tyrosine phosphatase dephosphorylates PGP to form phosphatidylglycerol (PG). Last, cardiolipin synthase catalyzes the synthesis of cardiolipin by transferring a phosphatidyl group from a second CDP-diacylglycerol to PG. It requires a divalent metal cation cofactor.

References:
PMID 3027100, PMID 3755721, PMID 3015943, PMID 1721057, PMID 16682971, PMID 16141072